One subsystem of SRR9275181.asm1 (Gibbons-Lab/2021_microbiome_course_data), a genome-scale metabolic model of an organism or community that the file does not name: 8 reactions and 4 genes.
The model file names no subsystems; reactions are grouped by the subsystem or pathway that their identifiers have in BiGG, VMH, KEGG or MetaCyc, so a group may be only a fragment of its pathway.

- Carboxymycobactin T (R=8 carbon, final carbon is carboxyl group) [cytosol] + H+ [periplasm] -> Carboxymycobactin T (R=8 carbon, final carbon is carboxyl group) [periplasm] + H+ [cytosol]. Carboxymycobactin secretion  to periplasm, no gene assigned.
- Carboxymycobactin T (R=8 carbon, final carbon is carboxyl group) [periplasm] + H+ [periplasm] -> Carboxymycobactin T (R=8 carbon, final carbon is carboxyl group) [extracellular space] + H+ [cytosol]. Carboxymycobactin secretion  to extracellular, no gene assigned.
- ATP [cytosol] + Fe(III)dicitrate [periplasm] + H2O [cytosol] -> ADP [cytosol] + Fe(III)dicitrate [cytosol] + H+ [cytosol] + Phosphate [cytosol]. Iron transport from ferric dicitrate via ABC system  periplasm, encoded by k141_1243_78 and k141_377_38.
- 2 Citrate + Iron (Fe3+) <-> Fe(III)dicitrate in the cytosol. Ferric dicitrate chelation, spontaneous (no gene).
- Ferrypyoverdine P putida KT2440 specific [extracellular space] + H+ [periplasm] -> Ferrypyoverdine P putida KT2440 specific [periplasm] + H+ [cytosol]. Ferrypioverdine  Pputida specific  Ton dependent transport, no gene assigned.
- 2 Ferrypyoverdine P putida KT2440 specific + Reduced pyrroloquinoline-quinone <-> 2 Fe2+ + 2 H+ + Pyrroloquinoline-quinone + 2 Pyoverdine P putida specific in the periplasm. Ferrypyoverdine  dissociation reduction  Pputida specific, no gene assigned.
- ATP [cytosol] + H2O [cytosol] + Pyoverdine P putida specific [periplasm] -> ADP [cytosol] + H+ [cytosol] + Phosphate [cytosol] + Pyoverdine P putida specific [extracellular space]. Pyoverdine export system, encoded by k141_1243_342 and k141_751_232.
- Iron (Fe3+) + Pyoverdine P putida specific <-> Ferrypyoverdine P putida KT2440 specific in the extracellular space. Ferripyoverdine complex formation  P putida KT2440 specific, spontaneous (no gene).

Genes: k141_1243_78, k141_377_38, k141_1243_342, k141_751_232

Subsystem: Iron uptake and metabolism